AGORA2 Escherichia coli KTE113: Transport, periplasmatic (part 4 of 6)
Organism: Escherichia coli KTE113
1141 reactions.

reaction | equation | compartment | EC | gene rule | PMID
GLYC3Ptex: Glycerol 3-phosphate diffusion extracellular to periplasm | Glycerol 3-phosphate [extracellular space] <=> Glycerol 3-phosphate [periplasm] | several | - | - | -
GLYC3Pabcpp: sn-Glycerol 3-phosphate transport via ABC system, periplasmatic | ATP [cytosol] + Glycerol 3-phosphate [periplasm] + H2O [cytosol] => ADP [cytosol] + Glycerol 3-phosphate [cytosol] + H+ [cytosol] + phosphate [cytosol] | several | 3.6.3.20 | - | -
GLYC3Ptipp: glycerol-3-phosphate transport in via proton symport irreversible, periplasmatic | Glycerol 3-phosphate [periplasm] + H+ [periplasm] => Glycerol 3-phosphate [cytosol] + H+ [cytosol] | several | - | - | -
GLYCLTtex: glycolate diffusion extracellular to periplasm | glycolate [extracellular space] <=> glycolate [periplasm] | several | - | - | -
GLYCLTt2rpp: glycolate transport via proton symport, reversible, periplasmatic | glycolate [periplasm] + H+ [periplasm] <=> glycolate [cytosol] + H+ [cytosol] | several | - | - | -
GLYCYStex: Gly-Cys diffusion extracellular to periplasm | Gly-Cys [extracellular space] <=> Gly-Cys [periplasm] | several | - | - | -
GLYCYSabcpp: Gly-Cys ABC transporter, periplasmatic | ATP [cytosol] + Gly-Cys [periplasm] + H2O [cytosol] => ADP [cytosol] + Gly-Cys [cytosol] + H+ [cytosol] + phosphate [cytosol] | several | - | - | -
GLYCtex: Glycerol diffusion extracellular to periplasm | Glycerol [extracellular space] <=> Glycerol [periplasm] | several | - | - | -
GLYCtpp: Glycerol Transport via Channel, periplasmatic | Glycerol [cytosol] <=> Glycerol [periplasm] | several | - | - | -
GLYGLNtex: Glycyl-L-glutamine diffusion extracellular to periplasm | Glycyl-L-glutamine [extracellular space] <=> Glycyl-L-glutamine [periplasm] | several | - | - | -
GLYGLNabcpp: Glycyl-L-glutamine transport via ABC system, periplasmatic | ATP [cytosol] + Glycyl-L-glutamine [periplasm] + H2O [cytosol] => ADP [cytosol] + Glycyl-L-glutamine [cytosol] + H+ [cytosol] + phosphate [cytosol] | several | - | - | -
GLYGLUtex: Glycyl-L-glutamate diffusion extracellular to periplasm | Glycyl-L-glutamate [extracellular space] <=> Glycyl-L-glutamate [periplasm] | several | - | - | -
GLYGLUabcpp: Glycyl-L-glutamate transport via ABC system, periplasmatic | ATP [cytosol] + Glycyl-L-glutamate [periplasm] + H2O [cytosol] => ADP [cytosol] + Glycyl-L-glutamate [cytosol] + H+ [cytosol] + phosphate [cytosol] | several | - | - | -
GLYLEUtex: Glycylleucine diffusion extracellular to periplasm | Glycylleucine [extracellular space] <=> Glycylleucine [periplasm] | several | - | - | -
GLYLEUPEPT1tcpp: Transport of Glycylleucine by the Apical Pept1 Amino Acid Transporters, periplasmatic | Glycylleucine [periplasm] + H+ [periplasm] => Glycylleucine [cytosol] + H+ [cytosol] | several | - | - | -
GLYMETtex: Glycyl-L-methionine diffusion extracellular to periplasm | Glycyl-L-methionine [extracellular space] <=> Glycyl-L-methionine [periplasm] | several | - | - | -
GLYMETabcpp: Glycyl-L-methionine transport via ABC system, periplasmatic | ATP [cytosol] + Glycyl-L-methionine [periplasm] + H2O [cytosol] => ADP [cytosol] + Glycyl-L-methionine [cytosol] + H+ [cytosol] + phosphate [cytosol] | several | - | - | -
GLYPHEtex: Glycylphenylalanine diffusion extracellular to periplasm | Glycylphenylalanine [extracellular space] <=> Glycylphenylalanine [periplasm] | several | - | - | -
GLYPHEabcpp: Glycyl-L-phenylalanine transport via ABC system, periplasmatic | ATP [cytosol] + Glycylphenylalanine [periplasm] + H2O [cytosol] => ADP [cytosol] + Glycylphenylalanine [cytosol] + H+ [cytosol] + phosphate [cytosol] | several | - | - | -
GLYPROtex: Glycylproline diffusion extracellular to periplasm | Glycylproline [extracellular space] <=> Glycylproline [periplasm] | several | - | - | -
GLYPROabcpp: Glycyl-L-proline transport via ABC system, periplasmatic | ATP [cytosol] + Glycylproline [periplasm] + H2O [cytosol] => ADP [cytosol] + Glycylproline [cytosol] + H+ [cytosol] + phosphate [cytosol] | several | - | - | -
GLYTYRtex: Glycyl-L-tyrosine diffusion extracellular to periplasm | Glycyl-L-tyrosine [extracellular space] <=> Glycyl-L-tyrosine [periplasm] | several | - | - | -
GLYTYRabcpp: Glycyl-L-tyrosine transport via ABC system, periplasmatic | ATP [cytosol] + Glycyl-L-tyrosine [periplasm] + H2O [cytosol] => ADP [cytosol] + Glycyl-L-tyrosine [cytosol] + H+ [cytosol] + phosphate [cytosol] | several | - | - | -
GLYtex: Glycine diffusion extracellular to periplasm | Glycine [extracellular space] <=> Glycine [periplasm] | several | - | - | -
GLYt2rpp: Glycine Reversible Transport via Proton Symport, periplasmatic | Glycine [periplasm] + H+ [periplasm] <=> Glycine [cytosol] + H+ [cytosol] | several | - | - | -
GMFL_GLCtex: Gemfibrozil 1-O-Beta-Glucuronide diffusion extracellular to periplasm | Gemfibrozil 1-O-Beta-Glucuronide [extracellular space] <=> Gemfibrozil 1-O-Beta-Glucuronide [periplasm] | several | - | - | -
GMFL_GLCt2pp: Glucuronate transport in via proton symport Gemfibrozil 1-O-Beta-Glucuronide, periplasmatic | Gemfibrozil 1-O-Beta-Glucuronide [periplasm] + H+ [periplasm] => Gemfibrozil 1-O-Beta-Glucuronide [cytosol] + H+ [cytosol] | several | - | - | -
GMFL_MIII_GLCtex: M3 Glucuronide diffusion extracellular to periplasm | M3 Glucuronide [extracellular space] <=> M3 Glucuronide [periplasm] | several | - | - | -
GMFL_MIII_GLCt2pp: Glucuronate transport in via proton symport M3 Glucuronide, periplasmatic | M3 Glucuronide [periplasm] + H+ [periplasm] => M3 Glucuronide [cytosol] + H+ [cytosol] | several | - | - | -
GMFL_MIIItepp: beta-glucuronidase reaction product export Gemfibrozil M3 (Benzoic Acid Metabolite), periplasmatic | Gemfibrozil M3 (Benzoic Acid Metabolite) [cytosol] => Gemfibrozil M3 (Benzoic Acid Metabolite) [periplasm] | several | - | - | -
GMFL_MIIItex: Gemfibrozil M3 (Benzoic Acid Metabolite) diffusion extracellular to periplasm | Gemfibrozil M3 (Benzoic Acid Metabolite) [extracellular space] <=> Gemfibrozil M3 (Benzoic Acid Metabolite) [periplasm] | several | - | - | -
GMFL_MII_GLCtex: M2 Glucuronide diffusion extracellular to periplasm | M2 Glucuronide [extracellular space] <=> M2 Glucuronide [periplasm] | several | - | - | -
GMFL_MII_GLCt2pp: Glucuronate transport in via proton symport M2 Glucuronide, periplasmatic | M2 Glucuronide [periplasm] + H+ [periplasm] => M2 Glucuronide [cytosol] + H+ [cytosol] | several | - | - | -
GMFL_MIItepp: beta-glucuronidase reaction product export Gemfibrozil M2 (Benzyl Alcohol Metabolite), periplasmatic | Gemfibrozil M2 (Benzyl Alcohol Metabolite) [cytosol] => Gemfibrozil M2 (Benzyl Alcohol Metabolite) [periplasm] | several | - | - | -
GMFL_MIItex: Gemfibrozil M2 (Benzyl Alcohol Metabolite) diffusion extracellular to periplasm | Gemfibrozil M2 (Benzyl Alcohol Metabolite) [extracellular space] <=> Gemfibrozil M2 (Benzyl Alcohol Metabolite) [periplasm] | several | - | - | -
GMFL_MI_GLCtex: M1 Glucuronide diffusion extracellular to periplasm | M1 Glucuronide [extracellular space] <=> M1 Glucuronide [periplasm] | several | - | - | -
GMFL_MI_GLCt2pp: Glucuronate transport in via proton symport M1 Glucuronide, periplasmatic | M1 Glucuronide [periplasm] + H+ [periplasm] => M1 Glucuronide [cytosol] + H+ [cytosol] | several | - | - | -
GMFL_MItepp: beta-glucuronidase reaction product export Gemfibrozil M1 (4-Ring Hydroxylated Metabolite), periplasmatic | Gemfibrozil M1 (4-Ring Hydroxylated Metabolite) [cytosol] => Gemfibrozil M1 (4-Ring Hydroxylated Metabolite) [periplasm] | several | - | - | -
GMFL_MItex: Gemfibrozil M1 (4-Ring Hydroxylated Metabolite) diffusion extracellular to periplasm | Gemfibrozil M1 (4-Ring Hydroxylated Metabolite) [extracellular space] <=> Gemfibrozil M1 (4-Ring Hydroxylated Metabolite) [periplasm] | several | - | - | -
GMFLtepp: beta-glucuronidase reaction product export Gemfibrozil, periplasmatic | Gemfibrozil [cytosol] => Gemfibrozil [periplasm] | several | - | - | -
GMFLtex: Gemfibrozil diffusion extracellular to periplasm | Gemfibrozil [extracellular space] <=> Gemfibrozil [periplasm] | several | - | - | -
GSNtex: Guanosine diffusion extracellular to periplasm | Guanosine [extracellular space] <=> Guanosine [periplasm] | several | - | - | -
GSNt2rpp: Guanosine Transport in via Proton Symport Reversible, periplasmatic | Guanosine [periplasm] + H+ [periplasm] <=> Guanosine [cytosol] + H+ [cytosol] | several | - | - | -
GTACMPtex: glucuronide-thiomethyl-acetaminophen conjugate diffusion extracellular to periplasm | glucuronide-thiomethyl-acetaminophen conjugate [extracellular space] <=> glucuronide-thiomethyl-acetaminophen conjugate [periplasm] | several | - | - | -
GTACMPt2pp: Glucuronate transport in via proton symport glucuronide-thiomethyl-acetaminophen conjugate, periplasmatic | glucuronide-thiomethyl-acetaminophen conjugate [periplasm] + H+ [periplasm] => glucuronide-thiomethyl-acetaminophen conjugate [cytosol] + H+ [cytosol] | several | - | - | -
H2Otex: Water diffusion extracellular to periplasm | H2O [extracellular space] <=> H2O [periplasm] | several | - | - | -
H2Otpp: H2O Transport via Diffusion, periplasmatic | H2O [periplasm] <=> H2O [cytosol] | several | - | - | -
H2tdpp: hydrogen transport, periplasmatic | Hydrogen [cytosol] <=> Hydrogen [periplasm] | several | - | - | -
H2tex: Hydrogen diffusion extracellular to periplasm | Hydrogen [extracellular space] <=> Hydrogen [periplasm] | several | - | - | -
HDCAtex: Hexadecanoate (n-C16:0) diffusion extracellular to periplasm | Hexadecanoate (n-C16:0) [extracellular space] <=> Hexadecanoate (n-C16:0) [periplasm] | several | - | - | -
HDCAt2pp: Hexadecanoate transport via proton symport, periplasmatic | H+ [periplasm] + Hexadecanoate (n-C16:0) [periplasm] => H+ [cytosol] + Hexadecanoate (n-C16:0) [cytosol] | several | - | - | -
HEXStex: hexanesulfonate diffusion extracellular to periplasm | hexanesulfonate [extracellular space] <=> hexanesulfonate [periplasm] | several | - | - | -
HEXSabcpp: hexanesulfonate transport via ABC system, periplasmatic | ATP [cytosol] + H2O [cytosol] + hexanesulfonate [periplasm] => ADP [cytosol] + H+ [cytosol] + hexanesulfonate [cytosol] + phosphate [cytosol] | several | - | - | -
HG2abcpp: Mercury (Hg+2) ABC transporter, periplasmatic | ATP [cytosol] + H2O [cytosol] + Hg2+ [cytosol] => ADP [cytosol] + H+ [cytosol] + Hg2+ [periplasm] + phosphate [cytosol] | several | - | - | -
HG2tex: Hg2+ diffusion extracellular to periplasm | Hg2+ [extracellular space] <=> Hg2+ [periplasm] | several | - | - | -
HIS_Ltex: L-histidine diffusion extracellular to periplasm | L-histidine [extracellular space] <=> L-histidine [periplasm] | several | - | - | -
HISCAT1pp: Transport of L-Histidine by Y+ Transporter, periplasmatic | L-histidine [cytosol] <=> L-histidine [periplasm] | several | - | - | -
HISabcpp: L-histidine transport via ABC system, periplasmatic | ATP [cytosol] + H2O [cytosol] + L-histidine [periplasm] => ADP [cytosol] + H+ [cytosol] + L-histidine [cytosol] + phosphate [cytosol] | several | 3.6.3.21 | - | -
HISt2pp: L histidine transport in via proton symport, periplasmatic | H+ [periplasm] + L-histidine [periplasm] => H+ [cytosol] + L-histidine [cytosol] | several | - | - | -
HST_37_DIGLCtex: Hesperetin 3,7-Diglucuronide diffusion extracellular to periplasm | Hesperetin 3,7-Diglucuronide [extracellular space] <=> Hesperetin 3,7-Diglucuronide [periplasm] | several | - | - | -
HST_37_DIGLCt2pp: Glucuronate transport in via proton symport Hesperetin 3 7-Diglucuronide, periplasmatic | H+ [periplasm] + Hesperetin 3,7-Diglucuronide [periplasm] => H+ [cytosol] + Hesperetin 3,7-Diglucuronide [cytosol] | several | - | - | -
HST_3GLC_7Stex: Hesperetin 3-O-Glucuronide 7-Sulfate diffusion extracellular to periplasm | Hesperetin 3-O-Glucuronide 7-Sulfate [extracellular space] <=> Hesperetin 3-O-Glucuronide 7-Sulfate [periplasm] | several | - | - | -
HST_3GLC_7St2pp: Glucuronate transport in via proton symport Hesperetin 3-O-Glucuronide 7-Sulfate, periplasmatic | H+ [periplasm] + Hesperetin 3-O-Glucuronide 7-Sulfate [periplasm] => H+ [cytosol] + Hesperetin 3-O-Glucuronide 7-Sulfate [cytosol] | several | - | - | -
HST_3_GLCtex: Hesperetin 3-O-Glucuronide (Aglycone Of Hesperidin) diffusion extracellular to periplasm | Hesperetin 3-O-Glucuronide (Aglycone Of Hesperidin) [extracellular space] <=> Hesperetin 3-O-Glucuronide (Aglycone Of Hesperidin) [periplasm] | several | - | - | -
HST_3_GLCt2pp: Glucuronate transport in via proton symport Hesperetin 3-O-Glucuronide (Aglycone Of Hesperidin), periplasmatic | H+ [periplasm] + Hesperetin 3-O-Glucuronide (Aglycone Of Hesperidin) [periplasm] => H+ [cytosol] + Hesperetin 3-O-Glucuronide (Aglycone Of Hesperidin) [cytosol] | several | - | - | -
HST_3_GLCtepp: beta-glucuronidase reaction product export Hesperetin 3-O-Glucuronide (Aglycone Of Hesperidin), periplasmatic | Hesperetin 3-O-Glucuronide (Aglycone Of Hesperidin) [cytosol] => Hesperetin 3-O-Glucuronide (Aglycone Of Hesperidin) [periplasm] | several | - | - | -
HST_3_Stepp: beta-glucuronidase reaction product export Hesperetin 3-O-Sulfate, periplasmatic | Hesperetin 3-O-Sulfate [cytosol] => Hesperetin 3-O-Sulfate [periplasm] | several | - | - | -
HST_3_Stex: Hesperetin 3-O-Sulfate diffusion extracellular to periplasm | Hesperetin 3-O-Sulfate [extracellular space] <=> Hesperetin 3-O-Sulfate [periplasm] | several | - | - | -
HST_7GLC_3Stex: Hesperetin 7-O-Glucuronide 3-Sulfate diffusion extracellular to periplasm | Hesperetin 7-O-Glucuronide 3-Sulfate [extracellular space] <=> Hesperetin 7-O-Glucuronide 3-Sulfate [periplasm] | several | - | - | -
HST_7GLC_3St2pp: Glucuronate transport in via proton symport Hesperetin 7-O-Glucuronide 3-Sulfate, periplasmatic | H+ [periplasm] + Hesperetin 7-O-Glucuronide 3-Sulfate [periplasm] => H+ [cytosol] + Hesperetin 7-O-Glucuronide 3-Sulfate [cytosol] | several | - | - | -
HST_7_GLCtex: Hesperetin 7-O-Glucuronide (Aglycone Of Hesperidin) diffusion extracellular to periplasm | Hesperetin 7-O-Glucuronide (Aglycone Of Hesperidin) [extracellular space] <=> Hesperetin 7-O-Glucuronide (Aglycone Of Hesperidin) [periplasm] | several | - | - | -
HST_7_GLCt2pp: Glucuronate transport in via proton symport Hesperetin 7-O-Glucuronide (Aglycone Of Hesperidin), periplasmatic | H+ [periplasm] + Hesperetin 7-O-Glucuronide (Aglycone Of Hesperidin) [periplasm] => H+ [cytosol] + Hesperetin 7-O-Glucuronide (Aglycone Of Hesperidin) [cytosol] | several | - | - | -
HST_7_GLCtepp: beta-glucuronidase reaction product export Hesperetin 7-O-Glucuronide (Aglycone Of Hesperidin), periplasmatic | Hesperetin 7-O-Glucuronide (Aglycone Of Hesperidin) [cytosol] => Hesperetin 7-O-Glucuronide (Aglycone Of Hesperidin) [periplasm] | several | - | - | -
HST_7_Stepp: beta-glucuronidase reaction product export Hesperetin 7-O-Sulfate, periplasmatic | Hesperetin 7-O-Sulfate [cytosol] => Hesperetin 7-O-Sulfate [periplasm] | several | - | - | -
HST_7_Stex: Hesperetin 7-O-Sulfate diffusion extracellular to periplasm | Hesperetin 7-O-Sulfate [extracellular space] <=> Hesperetin 7-O-Sulfate [periplasm] | several | - | - | -
HSTtepp: beta-glucuronidase reaction product export Hesperetin, periplasmatic | Hesperetin [cytosol] => Hesperetin [periplasm] | several | - | - | -
HSTtex: Hesperetin diffusion extracellular to periplasm | Hesperetin [extracellular space] <=> Hesperetin [periplasm] | several | - | - | -
HXANtex: Hypoxanthine diffusion extracellular to periplasm | Hypoxanthine [extracellular space] <=> Hypoxanthine [periplasm] | several | - | - | -
HYXNtipp: Hypoxanthine transport irreversible, periplasmatic | Hypoxanthine [periplasm] => Hypoxanthine [cytosol] | several | - | - | -
Htex: proton diffusion extracellular to periplasm | H+ [extracellular space] <=> H+ [periplasm] | several | - | - | -
IBUPGLUCtex: ibuprofen acyl glucuronide diffusion extracellular to periplasm | ibuprofen acyl glucuronide [extracellular space] <=> ibuprofen acyl glucuronide [periplasm] | several | - | - | -
IBUPGLUCt2pp: Glucuronate transport in via proton symport ibuprofen acyl glucuronide, periplasmatic | H+ [periplasm] + ibuprofen acyl glucuronide [periplasm] => H+ [cytosol] + ibuprofen acyl glucuronide [cytosol] | several | - | - | -
IBUP_Stepp: beta-glucuronidase reaction product export ibuprofen-S, periplasmatic | ibuprofen-S [cytosol] => ibuprofen-S [periplasm] | several | - | - | -
IBUP_Stex: ibuprofen-S diffusion extracellular to periplasm | ibuprofen-S [extracellular space] <=> ibuprofen-S [periplasm] | several | - | - | -
IDON_Ltex: L-Idonate diffusion extracellular to periplasm | L-Idonate [extracellular space] <=> L-Idonate [periplasm] | several | - | - | -
IDONt2rpp: L-idonate transport via proton symport, reversible, periplasmatic | H+ [periplasm] + L-Idonate [periplasm] <=> H+ [cytosol] + L-Idonate [cytosol] | several | 3.6.3 | - | -
ILE_Ltex: L-isoleucine diffusion extracellular to periplasm | L-isoleucine [extracellular space] <=> L-isoleucine [periplasm] | several | - | - | -
ILEabcpp: L-isoleucine transport via ABC system, periplasmatic | ATP [cytosol] + H2O [cytosol] + L-isoleucine [periplasm] => ADP [cytosol] + H+ [cytosol] + L-isoleucine [cytosol] + phosphate [cytosol] | several | - | - | -
ILEt2rpp: L-isoleucine reversible transport via proton symport, periplasmatic | H+ [periplasm] + L-isoleucine [periplasm] <=> H+ [cytosol] + L-isoleucine [cytosol] | several | - | - | -
IMN_GLCtex: Indomethacin Glucuronide diffusion extracellular to periplasm | Indomethacin Glucuronide [extracellular space] <=> Indomethacin Glucuronide [periplasm] | several | - | - | -
IMN_GLCt2pp: Glucuronate transport in via proton symport Indomethacin Glucuronide, periplasmatic | H+ [periplasm] + Indomethacin Glucuronide [periplasm] => H+ [cytosol] + Indomethacin Glucuronide [cytosol] | several | - | - | -
IMNtepp: beta-glucuronidase reaction product export Indomethacin, periplasmatic | Indomethacin [cytosol] => Indomethacin [periplasm] | several | - | - | -
IMNtex: Indomethacin diffusion extracellular to periplasm | Indomethacin [extracellular space] <=> Indomethacin [periplasm] | several | - | - | -
IND3ACtex: indole-3-acetate diffusion extracellular to periplasm | indole-3-acetate [extracellular space] <=> indole-3-acetate [periplasm] | several | - | - | -
IND3ACt2rpp: Indole-3-acetate transport in via proton symport reversible, periplasmatic | H+ [periplasm] + indole-3-acetate [periplasm] <=> H+ [cytosol] + indole-3-acetate [cytosol] | several | - | - | -
INDOLEtex: Indole diffusion extracellular to periplasm | Indole [extracellular space] <=> Indole [periplasm] | several | - | - | -
INDOLEt2rpp: Indole transport via proton symport, reversible, periplasmatic | H+ [periplasm] + Indole [periplasm] <=> H+ [cytosol] + Indole [cytosol] | several | - | - | -
INStex: Inosine diffusion extracellular to periplasm | Inosine [extracellular space] <=> Inosine [periplasm] | several | - | - | -
INSt2pp: Inosine Transport in via Proton Symport, Reversible, periplasmatic | H+ [periplasm] + Inosine [periplasm] <=> H+ [cytosol] + Inosine [cytosol] | several | - | - | -
INV_M1tex: Indanyl Glucuronide M1 diffusion extracellular to periplasm | Indanyl Glucuronide M1 [extracellular space] <=> Indanyl Glucuronide M1 [periplasm] | several | - | - | -
INV_M1t2pp: Glucuronate transport in via proton symport Indanyl Glucuronide M1, periplasmatic | H+ [periplasm] + Indanyl Glucuronide M1 [periplasm] => H+ [cytosol] + Indanyl Glucuronide M1 [cytosol] | several | - | - | -
INVtepp: beta-glucuronidase reaction product export Indinavir, periplasmatic | Indinavir [cytosol] => Indinavir [periplasm] | several | - | - | -
INVtex: Indinavir diffusion extracellular to periplasm | Indinavir [extracellular space] <=> Indinavir [periplasm] | several | - | - | -
ISETACtex: Isethionic acid diffusion extracellular to periplasm | Isethionic acid [extracellular space] <=> Isethionic acid [periplasm] | several | - | - | -
ISETACabcpp: isethionate transport via ABC system, periplasmatic | ATP [cytosol] + H2O [cytosol] + Isethionic acid [periplasm] => ADP [cytosol] + H+ [cytosol] + Isethionic acid [cytosol] + phosphate [cytosol] | several | - | - | -
ISNZDtex: Isoniazid diffusion extracellular to periplasm | Isoniazid [extracellular space] <=> Isoniazid [periplasm] | several | - | - | -
ISNZDppp: Isoniazid permease, periplasmatic | Isoniazid [periplasm] <=> Isoniazid [cytosol] | several | - | - | -
ISOSORBIDE_5MN_GLCtex: Isosorbide 5-Mononitrate 2-Beta-D-Glucuronide diffusion extracellular to periplasm | Isosorbide 5-Mononitrate 2-Beta-D-Glucuronide [extracellular space] <=> Isosorbide 5-Mononitrate 2-Beta-D-Glucuronide [periplasm] | several | - | - | -
ISOSORBIDE_5MN_GLCt2pp: Glucuronate transport in via proton symport Isosorbide 5-Mononitrate 2-Beta-D-Glucuronide, periplasmatic | H+ [periplasm] + Isosorbide 5-Mononitrate 2-Beta-D-Glucuronide [periplasm] => H+ [cytosol] + Isosorbide 5-Mononitrate 2-Beta-D-Glucuronide [cytosol] | several | - | - | -
ISOSORBIDE_5MNtepp: beta-glucuronidase reaction product export Isosorbide 5-Mononitrate, periplasmatic | Isosorbide 5-Mononitrate [cytosol] => Isosorbide 5-Mononitrate [periplasm] | several | - | - | -
ISOSORBIDE_5MNtex: Isosorbide 5-Mononitrate  diffusion extracellular to periplasm | Isosorbide 5-Mononitrate [extracellular space] <=> Isosorbide 5-Mononitrate [periplasm] | several | - | - | -
KPROFEN_GLCtex: Ketoprofen Glucuronide diffusion extracellular to periplasm | Ketoprofen Glucuronide [extracellular space] <=> Ketoprofen Glucuronide [periplasm] | several | - | - | -
KPROFEN_GLCt2pp: Glucuronate transport in via proton symport Ketoprofen Glucuronide, periplasmatic | H+ [periplasm] + Ketoprofen Glucuronide [periplasm] => H+ [cytosol] + Ketoprofen Glucuronide [cytosol] | several | - | - | -
KPROFENtepp: beta-glucuronidase reaction product export Ketoprofen (2-(3-Benzoylphenyl)Propionic Acid), periplasmatic | Ketoprofen (2-(3-Benzoylphenyl)Propionic Acid) [cytosol] => Ketoprofen (2-(3-Benzoylphenyl)Propionic Acid) [periplasm] | several | - | - | -
KPROFENtex: Ketoprofen (2-(3-Benzoylphenyl)Propionic Acid) diffusion extracellular to periplasm | Ketoprofen (2-(3-Benzoylphenyl)Propionic Acid) [extracellular space] <=> Ketoprofen (2-(3-Benzoylphenyl)Propionic Acid) [periplasm] | several | - | - | -
Ktex: potassium diffusion extracellular to periplasm | potassium [extracellular space] <=> potassium [periplasm] | several | - | - | -
Kt1rpp: potassium transport via uniport reversible (facilitated diffusion), periplasmatic | potassium [periplasm] <=> potassium [cytosol] | several | - | - | -
Kt3pp: potassium proton antiporter irreversible, periplasmatic | H+ [periplasm] + potassium [cytosol] => H+ [cytosol] + potassium [periplasm] | several | - | - | -
LACTLtex: Lactulose diffusion extracellular to periplasm | Lactulose [extracellular space] <=> Lactulose [periplasm] | several | - | - | -
LACTLtpp: Lactulose transport via proton symport, periplasmatic | H+ [periplasm] + Lactulose [periplasm] <=> H+ [cytosol] + Lactulose [cytosol] | several | - | - | -
LAC_Dtex: D-lactate diffusion extracellular to periplasm | D-lactate [extracellular space] <=> D-lactate [periplasm] | several | - | - | -
D_LACt2pp: D-Lactate Transport via Proton Symport, periplasmatic | H+ [periplasm] + D-lactate [periplasm] <=> H+ [cytosol] + D-lactate [cytosol] | several | - | - | -
LAC_Ltex: L-lactate diffusion extracellular to periplasm | L-lactate [extracellular space] <=> L-lactate [periplasm] | several | - | - | -
L_LACt2rpp: L-Lactate Reversible Transport via Proton Symport, periplasmatic | H+ [periplasm] + L-lactate [periplasm] <=> H+ [cytosol] + L-lactate [cytosol] | several | - | - | -
LCTStex: Lactose diffusion extracellular to periplasm | Lactose [extracellular space] <=> Lactose [periplasm] | several | - | - | -
LCTSabcpp: lactose transport via ABC system (import), periplasmatic | ATP [cytosol] + H2O [cytosol] + Lactose [periplasm] => ADP [cytosol] + H+ [cytosol] + Lactose [cytosol] + phosphate [cytosol] | several | - | - | -
LCTStpp: Lactose transport via proton symport, periplasmatic | H+ [periplasm] + Lactose [periplasm] <=> H+ [cytosol] + Lactose [cytosol] | several | - | - | -
LCYSTtex: L-cysteate(1-) diffusion extracellular to periplasm | L-cysteate(1-) [extracellular space] <=> L-cysteate(1-) [periplasm] | several | - | - | -
LCYSTabcpp: L-cysteate transport via ABC system, periplasmatic | L-cysteate(1-) [periplasm] + ATP [cytosol] + H2O [cytosol] => L-cysteate(1-) [cytosol] + ADP [cytosol] + H+ [cytosol] + phosphate [cytosol] | several | - | - | -
LEU_Ltex: L-leucine diffusion extracellular to periplasm | L-leucine [extracellular space] <=> L-leucine [periplasm] | several | - | - | -
LEUabcpp: L-leucine transport via ABC system, periplasmatic | ATP [cytosol] + H2O [cytosol] + L-leucine [periplasm] => ADP [cytosol] + H+ [cytosol] + L-leucine [cytosol] + phosphate [cytosol] | several | - | - | -
LEUt2rpp: L-leucine reversible transport via proton symport, periplasmatic | H+ [periplasm] + L-leucine [periplasm] <=> H+ [cytosol] + L-leucine [cytosol] | several | - | - | -
LST4EXPtepp: beta-glucuronidase reaction product export Losartan-E3174/ losartan-M6, periplasmatic | Losartan-E3174/ losartan-M6 [cytosol] => Losartan-E3174/ losartan-M6 [periplasm] | several | - | - | -
LST4EXPtex: Losartan-E3174/ losartan-M6 diffusion extracellular to periplasm | Losartan-E3174/ losartan-M6 [extracellular space] <=> Losartan-E3174/ losartan-M6 [periplasm] | several | - | - | -
LSTN1GLUCtex: Losartan-N1-glucuronide diffusion extracellular to periplasm | Losartan-N1-glucuronide [extracellular space] <=> Losartan-N1-glucuronide [periplasm] | several | - | - | -
LSTN1GLUCt2pp: Glucuronate transport in via proton symport Losartan-N1-glucuronide, periplasmatic | H+ [periplasm] + Losartan-N1-glucuronide [periplasm] => H+ [cytosol] + Losartan-N1-glucuronide [cytosol] | several | - | - | -
LSTNM4tex: Losartan-M4 (glucuronide derivative) diffusion extracellular to periplasm | Losartan-M4 (glucuronide derivative) [extracellular space] <=> Losartan-M4 (glucuronide derivative) [periplasm] | several | - | - | -
LSTNM4t2pp: Glucuronate transport in via proton symport Losartan-M4 (glucuronide derivative), periplasmatic | H+ [periplasm] + Losartan-M4 (glucuronide derivative) [periplasm] => H+ [cytosol] + Losartan-M4 (glucuronide derivative) [cytosol] | several | - | - | -
LSTNM7tex: Losartan-N2-glucuronide / Losartan-M7 diffusion extracellular to periplasm | Losartan-N2-glucuronide / Losartan-M7 [extracellular space] <=> Losartan-N2-glucuronide / Losartan-M7 [periplasm] | several | - | - | -
LSTNM7t2pp: Glucuronate transport in via proton symport Losartan-N2-glucuronide / Losartan-M7, periplasmatic | H+ [periplasm] + Losartan-N2-glucuronide / Losartan-M7 [periplasm] => H+ [cytosol] + Losartan-N2-glucuronide / Losartan-M7 [cytosol] | several | - | - | -
LSTNtepp: beta-glucuronidase reaction product export Losartan, periplasmatic | Losartan [cytosol] => Losartan [periplasm] | several | - | - | -
LSTNtex: Losartan diffusion extracellular to periplasm | Losartan [extracellular space] <=> Losartan [periplasm] | several | - | - | -
M01989tex: Glycodeoxycholic Acid diffusion extracellular to periplasm | Glycodeoxycholic Acid [extracellular space] <=> Glycodeoxycholic Acid [periplasm] | several | - | - | -
MALTHXtex: Maltohexaose diffusion extracellular to periplasm | Maltohexaose [extracellular space] <=> Maltohexaose [periplasm] | several | - | - | -
MALTHXabcpp: maltohexaose transport via ABC system, periplasmatic | ATP [cytosol] + H2O [cytosol] + Maltohexaose [periplasm] => ADP [cytosol] + H+ [cytosol] + Maltohexaose [cytosol] + phosphate [cytosol] | several | - | - | -
MALTTRtex: maltotriose diffusion extracellular to periplasm | maltotriose [extracellular space] <=> maltotriose [periplasm] | several | - | - | -
MALTTRabcpp: Maltotriose transport via ABC system, periplasmatic | ATP [cytosol] + H2O [cytosol] + maltotriose [periplasm] => ADP [cytosol] + H+ [cytosol] + maltotriose [cytosol] + phosphate [cytosol] | several | 3.6.3 | - | -
MALTtex: Maltose diffusion extracellular to periplasm | Maltose [extracellular space] <=> Maltose [periplasm] | several | - | - | -
MALTabcpp: maltose transport via ABC system, periplasmatic | ATP [cytosol] + H2O [cytosol] + Maltose [periplasm] => ADP [cytosol] + H+ [cytosol] + Maltose [cytosol] + phosphate [cytosol] | several | 3.6.3.19 | - | -
MALTptspp: maltose transport via PEP:Pyr PTS, periplasmatic | Maltose [periplasm] + Phosphoenolpyruvate [cytosol] => Maltose 6-phosphate [cytosol] + Pyruvate [cytosol] | several | - | - | -
MAL_Ltex: (S)-malate(2-) diffusion extracellular to periplasm | L-malate [extracellular space] <=> L-malate [periplasm] | several | - | - | -
MALt2_2pp: Malate transport via proton symport (2 H), periplasmatic | 2 H+ [periplasm] + L-malate [periplasm] => 2 H+ [cytosol] + L-malate [cytosol] | several | - | - | -
MALt2rpp: L-malate reversible transport via proton symport, periplasmatic | H+ [periplasm] + L-malate [periplasm] <=> H+ [cytosol] + L-malate [cytosol] | several | - | - | -
MAN6Ptex: D-Mannose 6-phosphate diffusion extracellular to periplasm | D-Mannose 6-phosphate [extracellular space] <=> D-Mannose 6-phosphate [periplasm] | several | - | - | -
MAN6Pt6_2pp: Mannose-6-phosphate transport via phosphate antiport, periplasmatic | D-Mannose 6-phosphate [periplasm] + 2 phosphate [cytosol] => D-Mannose 6-phosphate [cytosol] + 2 phosphate [periplasm] | several | - | - | -
MANTRtex: mannotriose (beta-1,4) diffusion extracellular to periplasm | mannotriose (beta-1,4) [extracellular space] <=> mannotriose (beta-1,4) [periplasm] | several | - | - | -
MANTRabcpp: mannotriose transport via ABC transporter, periplasmatic | ATP [cytosol] + H2O [cytosol] + mannotriose (beta-1,4) [periplasm] => ADP [cytosol] + H+ [cytosol] + mannotriose (beta-1,4) [cytosol] + phosphate [cytosol] | several | - | - | -
MANtex: D-Mannose diffusion extracellular to periplasm | D-Mannose [extracellular space] <=> D-Mannose [periplasm] | several | - | - | -
MANabcpp: mannose transport via ABC transporter, periplasmatic | ATP [cytosol] + H2O [cytosol] + D-Mannose [periplasm] => ADP [cytosol] + H+ [cytosol] + D-Mannose [cytosol] + phosphate [cytosol] | several | - | - | -
MANptspp: D-mannose transport via PEP:Pyr PTS, periplasmatic | D-Mannose [periplasm] + Phosphoenolpyruvate [cytosol] => D-Mannose 6-phosphate [cytosol] + Pyruvate [cytosol] | several | - | - | -
MDZGLCtex: Midazolam-Glucuronide diffusion extracellular to periplasm | Midazolam-Glucuronide [extracellular space] <=> Midazolam-Glucuronide [periplasm] | several | - | - | -
MDZGLCt2pp: Glucuronate transport in via proton symport Midazolam-glucuronide, periplasmatic | H+ [periplasm] + Midazolam-Glucuronide [periplasm] => H+ [cytosol] + Midazolam-Glucuronide [cytosol] | several | - | - | -
MDZ_GLCtex: Midazolam Glucuronide diffusion extracellular to periplasm | Midazolam Glucuronide [extracellular space] <=> Midazolam Glucuronide [periplasm] | several | - | - | -
MDZ_GLCt2pp: Glucuronate transport in via proton symport Midazolam Glucuronide, periplasmatic | H+ [periplasm] + Midazolam Glucuronide [periplasm] => H+ [cytosol] + Midazolam Glucuronide [cytosol] | several | - | - | -
MDZtepp: beta-glucuronidase reaction product export Midazolam, periplasmatic | Midazolam [cytosol] => Midazolam [periplasm] | several | - | - | -
MDZtex: Midazolam diffusion extracellular to periplasm | Midazolam [extracellular space] <=> Midazolam [periplasm] | several | - | - | -
MEOHtex: methanol diffusion extracellular to periplasm | methanol [extracellular space] <=> methanol [periplasm] | several | - | - | -
MEOHt2pp: Methanol Diffusion, periplasmatic | methanol [periplasm] <=> methanol [cytosol] | several | - | - | -
METALAtex: L-methionyl-L-alanine diffusion extracellular to periplasm | L-methionyl-L-alanine [extracellular space] <=> L-methionyl-L-alanine [periplasm] | several | - | - | -
METALAabcpp: L-methionyl-L-alanine transport via ABC system, periplasmatic | ATP [cytosol] + H2O [cytosol] + L-methionyl-L-alanine [periplasm] => ADP [cytosol] + H+ [cytosol] + L-methionyl-L-alanine [cytosol] + phosphate [cytosol] | several | - | - | -
METSOX_R_Ltex: L-methionine-R-sulfoxide diffusion extracellular to periplasm | L-methionine-R-sulfoxide [extracellular space] <=> L-methionine-R-sulfoxide [periplasm] | several | - | - | -
METSOX2abcpp: L-methionine R-oxide transport via ABC system, periplasmatic | ATP [cytosol] + H2O [cytosol] + L-methionine-R-sulfoxide [periplasm] => ADP [cytosol] + H+ [cytosol] + L-methionine-R-sulfoxide [cytosol] + phosphate [cytosol] | several | - | - | -
METSOX_S_Ltex: L-Methionine Sulfoxide diffusion extracellular to periplasm | L-Methionine Sulfoxide [extracellular space] <=> L-Methionine Sulfoxide [periplasm] | several | - | - | -
METSOX1abcpp: L-methionine S-oxide transport via ABC system, periplasmatic | ATP [cytosol] + H2O [cytosol] + L-Methionine Sulfoxide [periplasm] => ADP [cytosol] + H+ [cytosol] + L-Methionine Sulfoxide [cytosol] + phosphate [cytosol] | several | - | - | -
MET_Dtex: D-Methionine diffusion extracellular to periplasm | D-Methionine [extracellular space] <=> D-Methionine [periplasm] | several | - | - | -
METDabcpp: D-methionine transport via ABC system, periplasmatic | ATP [cytosol] + H2O [cytosol] + D-Methionine [periplasm] => ADP [cytosol] + H+ [cytosol] + D-Methionine [cytosol] + phosphate [cytosol] | several | - | - | -
MET_Ltex: L-methionine diffusion extracellular to periplasm | L-methionine [extracellular space] <=> L-methionine [periplasm] | several | - | - | -
MG2tex: magnesium diffusion extracellular to periplasm | magnesium [extracellular space] <=> magnesium [periplasm] | several | - | - | -
MG2abcpp: magnesium transport via ABC system, periplasmatic | ATP [cytosol] + H2O [cytosol] + magnesium [periplasm] => ADP [cytosol] + H+ [cytosol] + magnesium [cytosol] + phosphate [cytosol] | several | - | - | -
MGt5pp: magnesium transport in/out via permease (no H+), periplasmatic | magnesium [cytosol] <=> magnesium [periplasm] | several | - | - | -
MISO_GLCtex: Misonidazole Glucuronide diffusion extracellular to periplasm | Misonidazole Glucuronide [extracellular space] <=> Misonidazole Glucuronide [periplasm] | several | - | - | -
MISO_GLCt2pp: Glucuronate transport in via proton symport Misonidazole Glucuronide, periplasmatic | H+ [periplasm] + Misonidazole Glucuronide [periplasm] => H+ [cytosol] + Misonidazole Glucuronide [cytosol] | several | - | - | -
MISOtepp: beta-glucuronidase reaction product export Misonidazole, periplasmatic | Misonidazole [cytosol] => Misonidazole [periplasm] | several | - | - | -
MISOtex: Misonidazole diffusion extracellular to periplasm | Misonidazole [extracellular space] <=> Misonidazole [periplasm] | several | - | - | -
MK8tpp: Menaquinone Secretion/ Uptake (Menaquinone 8), periplasmatic | Menaquinone 8 [cytosol] <=> Menaquinone 8 [periplasm] | several | - | - | -
MQN8tex: Menaquinone 8 diffusion extracellular to periplasm | Menaquinone 8 [extracellular space] <=> Menaquinone 8 [periplasm] | several | - | - | -
MN2tex: Mn2+ diffusion extracellular to periplasm | Mn2+ [extracellular space] <=> Mn2+ [periplasm] | several | - | - | -
MNabcpp: manganese transport via ABC system, periplasmatic | ATP [cytosol] + H2O [cytosol] + Mn2+ [periplasm] => ADP [cytosol] + H+ [cytosol] + Mn2+ [cytosol] + phosphate [cytosol] | several | - | - | -
MNt2pp: manganese transport in via proton symport, periplasmatic | H+ [periplasm] + Mn2+ [periplasm] => H+ [cytosol] + Mn2+ [cytosol] | several | - | - | -
MNLtex: D-Mannitol diffusion extracellular to periplasm | D-Mannitol [extracellular space] <=> D-Mannitol [periplasm] | several | - | - | -
MNLptspp: mannitol transport via PEP:Pyr PTS, periplasmatic | D-Mannitol [periplasm] + Phosphoenolpyruvate [cytosol] => D-Mannitol 1-phosphate [cytosol] + Pyruvate [cytosol] | several | - | - | -
MOPStex: 3-(n-Morpholino)Propanesulfonic Acid diffusion extracellular to periplasm | 3-(n-Morpholino)Propanesulfonic Acid [extracellular space] <=> 3-(n-Morpholino)Propanesulfonic Acid [periplasm] | several | - | - | -
MOPSabcpp: MOPS transport via ABC system, periplasmatic | ATP [cytosol] + H2O [cytosol] + 3-(n-Morpholino)Propanesulfonic Acid [periplasm] => ADP [cytosol] + H+ [cytosol] + 3-(n-Morpholino)Propanesulfonic Acid [cytosol] + phosphate [cytosol] | several | - | - | -